Flavonoid, isoflavonoid, and polyphenol metabolism in Staphylococcus epidermidis W23144
Subsystem of AGORA2 Staphylococcus epidermidis W23144, a genome-scale metabolic model of Staphylococcus epidermidis W23144, version 2.01. It holds 16 reactions and 16 genes.

1. S-Adenosyl-L-methionine:zymosterol C-methyltransferase (AMZMT)
   S-Adenosyl-L-methionine + zymosterol ⇌ S-Adenosyl-L-homocysteine + Fecosterol + proton  (cytosol)
   Genes: WP_002446444.1 or HMPREF0791_RS08010

2. S-Adenosyl-L-methionine: Cycloartenol Methyltransferase (CARTNLMT)
   S-Adenosyl-L-methionine + Cycloartenol ⇌ 24-Methylenecycloartanol + S-Adenosyl-L-homocysteine + proton  (cytosol)
   Genes: WP_002446444.1 or HMPREF0791_RS08010

3. S-adenosyl-L-methionine:16-methoxy-2,3-dihydro-3-hydroxytabersonine N-methyltransferase (MDHHTMT)
   16-Methoxy-2,3-dihydro-3-hydroxytabersonine + S-Adenosyl-L-methionine ⇌ S-Adenosyl-L-homocysteine + Deacetoxyvindoline + proton  (cytosol)
   Genes: WP_002495970.1 or HMPREF0791_RS04850

4. Deoxylimonate A-ring-lactonohydrolase (DOLH)
   Deoxylimonate + Water ⇌ Deoxylimononic acid D-ring-lactone + proton  (cytosol)
   Genes: WP_002457339.1 or WP_002446716.1 or HMPREF0791_RS08635 or HMPREF0791_RS06510

5. hydroxycinnamoyl-CoA:anthocyanidin 3,5-diglucoside 5-O-glucoside-6-O-hydroxycinnamoyltransferase (HCCOAHCLT)
   Caffeoyl-CoA + Pelargonidin 3,5-di-beta-D-glucoside ⇌ Coenzyme A + proton + Pelargonidin 3-glucoside 5-caffeoylglucoside  (cytosol)
   Genes: HMPREF0791_RS00310

6. hydroxycinnamoyl-CoA:anthocyanidin 3,5-diglucoside 5-O-glucoside-6-O-hydroxycinnamoyltransferase (HCCOAHCMLT)
   Caffeoyl-CoA + Delphinidin 3,5-diglucoside ⇌ Coenzyme A + Delphinidin 3-glucoside 5-caffoyl-glucoside + proton  (cytosol)
   Genes: HMPREF0791_RS00310

7. hydroxycinnamoyl-CoA:anthocyanidin 3,5-diglucoside 5-O-glucoside-6-O-hydroxycinnamoyltransferase (HCCOAHCT)
   4-coumaroyl-CoA(4-) + Pelargonidin 3,5-di-beta-D-glucoside ⇌ Pelargonidin 3-O-beta-D-glucoside 5-O-(6-coumaroyl-beta-D-glucoside) + Coenzyme A  (cytosol)
   Genes: HMPREF0791_RS00310

8. hydroxycinnamoyl-CoA:anthocyanidin 3,5-diglucoside 5-O-glucoside-6-O-hydroxycinnamoyltransferase (HCLCOAHCT)
   4-coumaroyl-CoA(4-) + Delphinidin 3,5-diglucoside ⇌ Delphinidin 3-O-beta-D-glucoside 5-O-(6-coumaroyl-beta-D-glucoside) + Coenzyme A  (cytosol)
   Genes: HMPREF0791_RS00310

9. hydroxycinnamoyl-CoA:anthocyanidin 3,5-diglucoside 5-O-glucoside-6-O-hydroxycinnamoyltransferase (HCMLCOAHCLT)
   Caffeoyl-CoA + Cyanin ⇌ Cyanidin 3-glucoside 5-caffeoylglucoside + Coenzyme A + proton  (cytosol)
   Genes: HMPREF0791_RS00310

10. hydroxycinnamoyl-CoA:anthocyanidin 3,5-diglucoside 5-O-glucoside-6-O-hydroxycinnamoyltransferase (HCMLCOAHCT)
   4-coumaroyl-CoA(4-) + Cyanin ⇌ Cyanidin 3-O-beta-D-glucoside 5-O-(6-coumaroyl-beta-D-glucoside) + Coenzyme A  (cytosol)
   Genes: HMPREF0791_RS00310

11. 4-Methylumbelliferyl-acetate acylhydrolase (MBFRLAAH)
   4-Methylumbelliferyl acetate + Water ⇌ Acetate + proton + Hymecromone  (cytosol)
   Genes: WP_002446111.1

12. (R)-mandelate:NAD+ 2-oxidoreductase (MNDLTOR)
   Nicotinamide adenine dinucleotide + (R)-Mandelate ⇌ Benzoylformate + proton + Nicotinamide adenine dinucleotide - reduced  (cytosol)
   Genes: HMPREF0791_RS08215 or WP_002446405.1

13. (R)-(+)-Citronellal:NAD+ Oxidoreductase (RCTRNLOR)
   Water + Nicotinamide adenine dinucleotide + (R)-(+)-Citronellal ⇌ Citronellate + 2 proton + Nicotinamide adenine dinucleotide - reduced  (cytosol)
   Genes: WP_002446405.1 or HMPREF0791_RS08215

14. (S)-(-)-Citronellal:NAD+ Oxidoreductase (SCTRNLOR)
   Water + Nicotinamide adenine dinucleotide + (S)-3,7-Dimethyloct-6-enal ⇌ Citronellate + 2 proton + Nicotinamide adenine dinucleotide - reduced  (cytosol)
   Genes: HMPREF0791_RS08215 or WP_002446405.1

15. violaxanthin-neoxanthin isomerase (epoxide-opening) (VXNTHNNI)
   Violaxanthin ⇌ Neoxanthin  (cytosol)
   Genes: WP_002447182.1 or HMPREF0791_RS04200 or WP_002447692.1 or WP_002490737.1

16. violaxanthin-neoxanthin isomerase (epoxide-opening) (VXTHNNXI)
   9-cis-Neoxanthin ⇌ 9-cis-Violaxanthin  (cytosol)
   Genes: WP_002447182.1 or WP_002490737.1 or WP_002447692.1 or HMPREF0791_RS04200